Cardiolipin Biosynthesis CL(22:6(4Z,7Z,10Z,13Z,16Z,19Z)/18:1(9Z)/18:1(9Z)/22:6(4Z,7Z,10Z,13Z,16Z,19Z)) (SMP0323171)

Organism: Mus musculus
Category: Metabolite Pathway / Metabolic

Summary
Cardiolipin (CL) is an important component of the inner mitochondrial membrane where it constitutes about 20% of the total lipid composition. It is essential for the optimal function of numerous enzymes that are involved in mitochondrial energy metabolism (Wikipedia). Cardiolipin biosynthesis occurs mainly in the mitochondria, but there also exists an alternative synthesis route for CDP-diacylglycerol that takes place in the endoplasmic reticulum. This second route may supplement this pathway. All membrane-localized enzymes are coloured dark green in the image. First, dihydroxyacetone phosphate (or glycerone phosphate) from glycolysis is used by the cytosolic enzyme glycerol-3-phosphate dehydrogenase [NAD(+)] to synthesize sn-glycerol 3-phosphate. Second, the mitochondrial outer membrane enzyme glycerol-3-phosphate acyltransferase esterifies an acyl-group to the sn-1 position of sn-glycerol 3-phosphate to form 1-acyl-sn-glycerol 3-phosphate (lysophosphatidic acid or LPA). Third, the enzyme 1-acyl-sn-glycerol-3-phosphate acyltransferase converts LPA into phosphatidic acid (PA or 1,2-diacyl-sn-glycerol 3-phosphate) by esterifying an acyl-group to the sn-2 position of the glycerol backbone. PA is then transferred to the inner mitochondrial membrane to continue cardiolipin synthesis. Fourth, magnesium-dependent phosphatidate cytidylyltransferase catalyzes the conversion of PA into CDP-diacylglycerol. Fifth, CDP-diacylglycerol--glycerol-3-phosphate 3-phosphatidyltransferase synthesizes phosphatidylglycerophosphate (PGP). Sixth, phosphatidylglycerophosphatase and protein-tyrosine phosphatase dephosphorylates PGP to form phosphatidylglycerol (PG). Last, cardiolipin synthase catalyzes the synthesis of cardiolipin by transferring a phosphatidyl group from a second CDP-diacylglycerol to PG. It requires a divalent metal cation cofactor.

References
PMID 3027100, PMID 3755721, PMID 3015943, PMID 1721057, PMID 16682971, PMID 16141072